One subsystem of Lactobacillus plantarum strain Nizo2741 (Tjmoutinho/Lactobacillus), a genome-scale metabolic model of Lactiplantibacillus plantarum: 14 reactions and 20 genes.
The model file names no subsystems; reactions are grouped by the subsystem or pathway that their identifiers have in BiGG, VMH, KEGG or MetaCyc, so a group may be only a fragment of its pathway.

- H2O + NADP + 4-Oxobutanoate => NADPH + Succinate + 2 H+ in the cytosol. Succinate-semialdehyde:NADP+ oxidoreductase (EC 1.2.1.16, 1.2.1.79), encoded by 1590_._208_._peg_._2717.
- H2O + N-Acetyl-L-aspartate <=> Acetate + L-Aspartate in the cytosol. N-Acetyl-L-aspartate amidohydrolase (EC 3.5.1.15), encoded by 1590_._208_._peg_._2297.
- H2O + ATP + L-Aspartate + L-Glutamine => PPi + AMP + L-Glutamate + 2 H+ + L-Asparagine in the cytosol. L-aspartate:L-glutamine amido-ligase (AMP-forming) (EC 6.3.5.4), encoded by 1590_._208_._peg_._1559 or 1590_._208_._peg_._2712.
- ATP + NH3 + L-Glutamate => ADP + Phosphate + L-Glutamine + H+ in the cytosol. L-Glutamate:ammonia ligase (ADP-forming) (EC 6.3.1.2), encoded by 1590_._208_._peg_._113.
- H2O + NADP + L-Glutamate <=> NADPH + NH3 + 2-Oxoglutarate + H+ in the cytosol. L-Glutamate:NADP+ oxidoreductase (deaminating) (EC 1.4.1.3, 1.4.1.4), encoded by 1590_._208_._peg_._1163.
- 2-Oxoglutarate + L-Aspartate <=> L-Glutamate + Oxaloacetate in the cytosol. L-Aspartate:2-oxoglutarate aminotransferase (EC 2.6.1.1), encoded by 1590_._208_._peg_._1468 or 1590_._208_._peg_._1789 or 1590_._208_._peg_._2348 or 1590_._208_._peg_._2349 or 1590_._208_._peg_._258 or 1590_._208_._peg_._558 or 1590_._208_._peg_._560.
- L-Glutamate + H+ => CO2 + GABA in the cytosol. L-glutamate 1-carboxy-lyase (4-aminobutanoate-forming) (EC 4.1.1.15), encoded by 1590_._208_._peg_._2610.
- H2O + L-Asparagine => NH3 + L-Aspartate in the cytosol. L-Asparagine amidohydrolase (EC 3.5.1.1, 3.5.1.38), encoded by 1590_._208_._peg_._2393.
- ATP + NH3 + L-Aspartate => PPi + AMP + 2 H+ + L-Asparagine in the cytosol. L-Aspartate:ammonia ligase (AMP-forming) (EC 6.3.1.1, 6.3.5.4), encoded by 1590_._208_._peg_._1539.
- ATP + L-Aspartate + Citrulline <=> PPi + AMP + 2 H+ + L-Argininosuccinate in the cytosol. L-Citrulline:L-aspartate ligase (AMP-forming) (EC 6.3.4.5), encoded by 1590_._208_._peg_._1381.
- L-Argininosuccinate <=> L-Arginine + Fumarate in the cytosol. 2-(Nomega-L-arginino)succinate arginine-lyase (fumarate-forming) (EC 4.3.2.1), encoded by 1590_._208_._peg_._1382.
- L-Aspartate <=> NH3 + Fumarate in the cytosol. L-Aspartate ammonia-lyase (EC 3.5.1.38, 4.3.1.1), encoded by 1590_._208_._peg_._2884.
- H2O + NAD + 4-Oxobutanoate => NADH + Succinate + 2 H+ in the cytosol. Succinate-semialdehyde:NAD+ oxidoreductase (EC 1.2.1.16, 1.2.1.24), encoded by 1590_._208_._peg_._2717.
- H2O + 2 ATP + CO2 + NH3 <=> 2 ADP + Phosphate + 3 H+ + Carbamoylphosphate in the cytosol. Carbon-dioxide:ammonia ligase (ADP-forming,carbamate-phosphorylating) (EC 6.3.4.16, 6.3.4.16-), encoded by 1590_._208_._peg_._3112.

Subsystem: Alanine, aspartate and glutamate metabolism